Model Exported from COBRA Toolbox (emilpaulitz/PCM): MetaCyc:serotonin and melatonin biosynthesis II
Organism: an organism or community that the file does not name
7 reactions and 2 genes.

reaction | equation | compartment | EC | gene rule | PMID
Tr_Trp: transport of tryptophan | L-Tryptophan [chloroplast] -> Melatonin biosynthesis ex-/import constraint [chloroplast] + L-Tryptophan [cytosol] | several | - | - | -
Tr_serotonin: transport of serotonin | Melatonin biosynthesis ex-/import constraint [chloroplast] + Serotonin [cytosol] -> Serotonin [chloroplast] | several | - | - | -
R02911: acetyl-CoA:aralkylamine N-acetyltransferase | [FA0705] CoA 2:0 [Acetyl coenzyme A] + Serotonin -> CoA + N-Acetylserotonin | chloroplast | 2.3.1.87 | At1g26220 or At1g32070 | -
Tr_NAS: transport of N-Acetylserotonin | N-Acetylserotonin [chloroplast] -> Melatonin precursor export pseudo metabolite [chloroplast] + N-Acetylserotonin [cytosol] | several | - | - | -
Tr_5MT: transport of 5-methoxytryptamine | Melatonin biosynthesis ex-/import constraint [chloroplast] + 5-Methoxytryptamine [cytosol] -> 5-Methoxytryptamine [chloroplast] | several | - | - | -
SNAT_Mel_h: SNAT reaction producing melatonin | [FA0705] CoA 2:0 [Acetyl coenzyme A] + 5-Methoxytryptamine -> CoA + Melatonin | chloroplast | - | At1g32070 | -
Tr_melatonin: transport of melatonin | Melatonin [chloroplast] -> Melatonin precursor export pseudo metabolite [chloroplast] + Melatonin [cytosol] | several | - | - | -

Genes: At1g26220, At1g32070